A KEGG organism pathway
Organism: Escherichia coli BL21-Gold(DE3)pLysS AG (Prokaryotes > Bacteria > Enterobacteria > Escherichia) (part 5 of 10)
Projected from a reference pathway through KEGG orthologs, so not all of it need apply to this organism.

Reaction sequence 57
4) S-Adenosylmethioninamine + Putrescine <=> Spermidine. S-Adenosylmethioninamine + Putrescine <=> 5'-Methylthioadenosine + Spermidine (R01920, EC 2.5.1.16). Catalysed by spermidine synthase: ECBD_3498.

Reaction sequence 58
1) D-Ribulose 5-phosphate <=> D-Arabinose 5-phosphate. D-Arabinose 5-phosphate <=> D-Ribulose 5-phosphate (R01530, EC 5.3.1.13). Catalysed by arabinose-5-phosphate isomerase: ECBD_0545.
2) D-Arabinose 5-phosphate <=> 3-Deoxy-D-manno-octulosonate 8-phosphate. 3-Deoxy-D-manno-octulosonate 8-phosphate + Orthophosphate <=> Phosphoenolpyruvate + D-Arabinose 5-phosphate + H2O (R03254, EC 2.5.1.55). Catalysed by 2-dehydro-3-deoxyphosphooctonate aldolase (KDO 8-P synthase): ECBD_2406.
3) 3-Deoxy-D-manno-octulosonate 8-phosphate <=> 3-Deoxy-D-manno-octulosonate. 3-Deoxy-D-manno-octulosonate 8-phosphate + H2O <=> 3-Deoxy-D-manno-octulosonate + Orthophosphate (R03350, EC 3.1.3.45). Catalysed by 3-deoxy-D-manno-octulosonate 8-phosphate phosphatase (KDO 8-P phosphatase): ECBD_0544.
4) 3-Deoxy-D-manno-octulosonate <=> CMP-3-deoxy-D-manno-octulosonate. CTP + 3-Deoxy-D-manno-octulosonate <=> Diphosphate + CMP-3-deoxy-D-manno-octulosonate (R03351, EC 2.7.7.38). Catalysed by 3-deoxy-manno-octulosonate cytidylyltransferase (CMP-KDO synthetase): ECBD_2677.

Reaction sequence 59
1) Sulfate <=> Adenylyl sulfate. ATP + Sulfate <=> Diphosphate + Adenylyl sulfate (R00529, EC 2.7.7.4). Catalysed by sulfate adenylyltransferase subunit 1: ECBD_0973; sulfate adenylyltransferase subunit 2: ECBD_0972.
2) Adenylyl sulfate <=> 3'-Phosphoadenylyl sulfate. ATP + Adenylyl sulfate <=> ADP + 3'-Phosphoadenylyl sulfate (R00509, EC 2.7.1.25). Catalysed by adenylylsulfate kinase: ECBD_0974.
3) 3'-Phosphoadenylyl sulfate <=> Sulfite. Thioredoxin + 3'-Phosphoadenylyl sulfate <=> Thioredoxin disulfide + Sulfite + Adenosine 3',5'-bisphosphate (R02021, EC 1.8.4.8). Catalysed by phosphoadenosine phosphosulfate reductase: ECBD_0967.
4) Sulfite <=> Hydrogen sulfide. Hydrogen sulfide + 3 NADP+ + 3 H2O <=> Sulfite + 3 NADPH + 3 H+ (R00858, EC 1.8.1.2). Catalysed by sulfite reductase (NADPH) flavoprotein alpha-component: ECBD_0965; sulfite reductase (NADPH) hemoprotein beta-component: ECBD_0966.

Reaction sequence 60
1) Glycine + Lipoylprotein <=> [Protein]-S8-aminomethyldihydrolipoyllysine + CO2 (R03425, EC 1.4.4.2). Catalysed by glycine cleavage system P protein (glycine dehydrogenase): ECBD_0834.
2) [Protein]-S8-aminomethyldihydrolipoyllysine + Tetrahydrofolate <=> Dihydrolipoylprotein + 5,10-Methylenetetrahydrofolate + Ammonia (R04125, EC 2.1.2.10). Catalysed by glycine cleavage system T protein (aminomethyltransferase): ECBD_0832.
3) Dihydrolipoylprotein <=> Lipoylprotein. Dihydrolipoylprotein + NAD+ <=> Lipoylprotein + NADH + H+ (R03815, EC 1.8.1.4). Catalysed by dihydrolipoyl dehydrogenase: ECBD_3503.
4) From the substrate of step 2: Glycine + Tetrahydrofolate <=> Ammonia + 5,10-Methylenetetrahydrofolate. Glycine + Tetrahydrofolate + NAD+ <=> 5,10-Methylenetetrahydrofolate + Ammonia + CO2 + NADH + H+ (R01221, EC 1.4.1.27). Catalysed by glycine cleavage system P protein (glycine dehydrogenase): ECBD_0834; dihydrolipoyl dehydrogenase: ECBD_3503; glycine cleavage system T protein (aminomethyltransferase): ECBD_0832; glycine cleavage system H protein: ECBD_0833.

Reaction sequence 61
1) 3-Methyl-2-oxobutanoic acid + Acetyl-CoA <=> alpha-Isopropylmalate. alpha-Isopropylmalate + CoA <=> Acetyl-CoA + 3-Methyl-2-oxobutanoic acid + H2O (R01213, EC 2.3.3.13). Catalysed by 2-isopropylmalate synthase: ECBD_3542.
2) alpha-Isopropylmalate => (2R,3S)-3-Isopropylmalate. alpha-Isopropylmalate <=> 2-Isopropylmaleate + H2O (R03968, EC 4.2.1.33). Catalysed by 3-isopropylmalate/(R)-2-methylmalate dehydratase large subunit: ECBD_3544; 3-isopropylmalate/(R)-2-methylmalate dehydratase small subunit: ECBD_3545. Then: (2R,3S)-3-Isopropylmalate <=> 2-Isopropylmaleate + H2O (R04001, EC 4.2.1.33). Catalysed by 3-isopropylmalate/(R)-2-methylmalate dehydratase large subunit: ECBD_3544; 3-isopropylmalate/(R)-2-methylmalate dehydratase small subunit: ECBD_3545.
3) (2R,3S)-3-Isopropylmalate <=> 4-Methyl-2-oxopentanoate. (2R,3S)-3-Isopropylmalate + NAD+ <=> (2S)-2-Isopropyl-3-oxosuccinate + NADH + H+ (R04426, EC 1.1.1.85). Catalysed by 3-isopropylmalate dehydrogenase: ECBD_3543. Then: 4-Methyl-2-oxopentanoate + CO2 <=> (2S)-2-Isopropyl-3-oxosuccinate (R01652). Non-enzymatic.

Reaction sequence 62 (genes listed for only part of it)
1) Acetyl-CoA <=> Malonyl-CoA. ATP + Acetyl-CoA + HCO3- <=> ADP + Orthophosphate + Malonyl-CoA (R00742, EC 6.4.1.2). Catalysed by acetyl-CoA carboxylase, biotin carboxylase subunit: ECBD_0489; acetyl-CoA carboxylase carboxyl transferase subunit alpha: ECBD_3434; acetyl-CoA carboxylase carboxyl transferase subunit beta: ECBD_1343; acetyl-CoA carboxylase biotin carboxyl carrier protein: ECBD_0490.
2) Malonyl-CoA <=> Malonyl-[acyl-carrier protein]. Malonyl-CoA + Acyl-carrier protein <=> CoA + Malonyl-[acyl-carrier protein] (R01626, EC 2.3.1.39). Catalysed by [acyl-carrier-protein] S-malonyltransferase: ECBD_2509.
3) From the substrate of step 1: Acetyl-CoA <=> Acetyl-[acyl-carrier protein]. Reaction R01624. No gene is listed for this step.
4) Acetyl-[acyl-carrier protein] + Malonyl-[acyl-carrier protein] <=> Acetoacetyl-[acp]. Reaction R04355 (ECBD_1336, ECBD_2506), as in step 1 of reaction sequence 1.
Alternative to steps 3-4: Acetyl-CoA + Malonyl-[acyl-carrier protein] <=> Acetoacetyl-[acp]. Acetyl-CoA + Malonyl-[acyl-carrier protein] <=> Acetoacetyl-[acp] + CoA + CO2 (R10707, EC 2.3.1.180). Catalysed by 3-oxoacyl-[acyl-carrier-protein] synthase III: ECBD_2510.

Reaction sequence 63
1) Pyruvate + Thiamin diphosphate => 2-(alpha-Hydroxyethyl)thiamine diphosphate. Pyruvate + Thiamin diphosphate <=> 2-(alpha-Hydroxyethyl)thiamine diphosphate + CO2 (R00014, EC 1.2.4.1, 2.2.1.6). Catalysed by pyruvate dehydrogenase E1 component: ECBD_3505; acetolactate synthase I/II/III large subunit: ECBD_0032, ECBD_3539, ECBD_4271; acetolactate synthase I/III small subunit: ECBD_0033, ECBD_3538; acetolactate synthase II small subunit: ECBD_4270.
2) 2-(alpha-Hydroxyethyl)thiamine diphosphate + Enzyme N6-(lipoyl)lysine <=> [Dihydrolipoyllysine-residue acetyltransferase] S-acetyldihydrolipoyllysine + Thiamin diphosphate (R03270, EC 1.2.4.1). Catalysed by pyruvate dehydrogenase E1 component: ECBD_3505.
3) [Dihydrolipoyllysine-residue acetyltransferase] S-acetyldihydrolipoyllysine => Acetyl-CoA + Enzyme N6-(dihydrolipoyl)lysine. Acetyl-CoA + Enzyme N6-(dihydrolipoyl)lysine <=> CoA + [Dihydrolipoyllysine-residue acetyltransferase] S-acetyldihydrolipoyllysine (R02569, EC 2.3.1.12). Catalysed by pyruvate dehydrogenase E2 component (dihydrolipoyllysine-residue acetyltransferase): ECBD_3504.
Alternative to steps 1-3: Pyruvate <=> Acetyl-CoA. Pyruvate + CoA + NAD+ <=> Acetyl-CoA + CO2 + NADH + H+ (R00209, EC 1.2.1.104). Catalysed by pyruvate dehydrogenase E1 component: ECBD_3505; dihydrolipoyl dehydrogenase: ECBD_3503; pyruvate dehydrogenase E2 component (dihydrolipoyllysine-residue acetyltransferase): ECBD_3504. Alternatively: 2 Reduced ferredoxin + Acetyl-CoA + CO2 + 2 H+ <=> 2 Oxidized ferredoxin + Pyruvate + CoA (R01196, EC 1.2.7.1). Catalysed by pyruvate-ferredoxin/flavodoxin oxidoreductase: ECBD_2246. Alternatively: Pyruvate + CoA + Oxidized flavodoxin <=> Acetyl-CoA + CO2 + Reduced flavodoxin (R10866, EC 1.2.8.1). Catalysed by pyruvate-ferredoxin/flavodoxin oxidoreductase: ECBD_2246.
4) Enzyme N6-(dihydrolipoyl)lysine <=> Enzyme N6-(lipoyl)lysine. Reaction R07618 (ECBD_3503), as in step 6 of reaction sequence 4.

Reaction sequence 64
1) D-Glucose 1-phosphate <=> dTDP-glucose. dTTP + D-Glucose 1-phosphate <=> Diphosphate + dTDP-glucose (R02328, EC 2.7.7.24). Catalysed by glucose-1-phosphate thymidylyltransferase: ECBD_1616, ECBD_4250.
2) dTDP-glucose <=> dTDP-4-oxo-6-deoxy-D-glucose. dTDP-glucose <=> dTDP-4-oxo-6-deoxy-D-glucose + H2O (R06513, EC 4.2.1.46). Catalysed by dTDP-glucose 4,6-dehydratase: ECBD_1614, ECBD_4251.
3) dTDP-4-oxo-6-deoxy-D-glucose <=> dTDP-4-dehydro-beta-L-rhamnose (R06514, EC 5.1.3.13). Catalysed by dTDP-4-dehydrorhamnose 3,5-epimerase: ECBD_1617.
4) dTDP-4-dehydro-beta-L-rhamnose <=> dTDP-L-rhamnose. dTDP-L-rhamnose + NADP+ <=> dTDP-4-dehydro-beta-L-rhamnose + NADPH + H+ (R02777, EC 1.1.1.133). Catalysed by dTDP-4-dehydrorhamnose reductase: ECBD_1615.

Reaction sequence 65 (genes listed for only part of it)
1) D-Glucose 1-phosphate <=> UDP-glucose. UTP + D-Glucose 1-phosphate <=> Diphosphate + UDP-glucose (R00289, EC 2.7.7.9). Catalysed by UTP--glucose-1-phosphate uridylyltransferase: ECBD_1613, ECBD_2386.
2) UDP-glucose <=> Amylose. Reaction R00292. No gene is listed for this step.
3) From the substrate of step 1: D-Glucose 1-phosphate <=> ADP-glucose. ATP + D-Glucose 1-phosphate <=> Diphosphate + ADP-glucose (R00948, EC 2.7.7.27). Catalysed by glucose-1-phosphate adenylyltransferase: ECBD_0312.
4) ADP-glucose <=> Amylose. ADP-glucose + Amylose <=> ADP + Amylose (R02421, EC 2.4.1.21). Catalysed by starch synthase: ECBD_0313.
5) Amylose <=> Starch (R02110, EC 2.4.1.18). Catalysed by 1,4-alpha-glucan branching enzyme: ECBD_0310.

Reaction sequence 66
1) Octanoyl-[acp] <=> [Lipoyl-carrier protein E2]-N6-octanoyl-L-lysine. Octanoyl-[acp] + Lipoyl-carrier protein E2 <=> [Lipoyl-carrier protein E2]-N6-octanoyl-L-lysine + Acyl-carrier protein (R12427, EC 2.3.1.181). Catalysed by lipoyl(octanoyl) transferase: ECBD_3021.
2) [Lipoyl-carrier protein E2]-N6-octanoyl-L-lysine <=> Enzyme N6-(dihydrolipoyl)lysine. [Lipoyl-carrier protein E2]-N6-octanoyl-L-lysine + [Fe-S] cluster scaffold protein carrying a [4Fe-4S]2+ cluster + 2 S-Adenosyl-L-methionine + 2 Reduced [2Fe-2S] ferredoxin + 8 H+ <=> Enzyme N6-(dihydrolipoyl)lysine + [Fe-S] cluster scaffold protein + 2 Hydrogen sulfide + 4 Fe2+ + 2 L-Methionine + 2 5'-Deoxyadenosine + 2 Oxidized [2Fe-2S] ferredoxin (R12423, EC 2.8.1.8). Catalysed by lipoyl synthase: ECBD_3023.
3) From the substrate of step 1: Octanoyl-[acp] <=> [Glycine cleavage system H]-N6-octanoyl-L-lysine. Octanoyl-[acp] + Glycine cleavage system H <=> [Glycine cleavage system H]-N6-octanoyl-L-lysine + Acyl-carrier protein (R12428, EC 2.3.1.181). Catalysed by lipoyl(octanoyl) transferase: ECBD_3021.
4) [Glycine cleavage system H]-N6-octanoyl-L-lysine <=> Dihydrolipoylprotein. [Glycine cleavage system H]-N6-octanoyl-L-lysine + [Fe-S] cluster scaffold protein carrying a [4Fe-4S]2+ cluster + 2 S-Adenosyl-L-methionine + 2 Reduced [2Fe-2S] ferredoxin + 8 H+ <=> Dihydrolipoylprotein + [Fe-S] cluster scaffold protein + 2 Hydrogen sulfide + 4 Fe2+ + 2 L-Methionine + 2 5'-Deoxyadenosine + 2 Oxidized [2Fe-2S] ferredoxin (R12424, EC 2.8.1.8). Catalysed by lipoyl synthase: ECBD_3023.

Reaction sequence 67
1) GMP <=> Guanosine. GMP + H2O <=> Guanosine + Orthophosphate (R01227, EC 3.1.3.5, 3.1.3.-). Catalysed by 5'-nucleotidase: ECBD_2987; 5'/3'-nucleotidase: ECBD_0980; 5'-nucleotidase / UDP-sugar diphosphatase: ECBD_3176; GMP/IMP 5'-nucleotidase: ECBD_0347.
2) Guanosine <=> Guanine. Guanosine + Orthophosphate <=> Guanine + alpha-D-Ribose 1-phosphate (R02147, EC 2.4.2.1). Catalysed by purine-nucleoside phosphorylase: ECBD_3636; purine-nucleoside/S-methyl-5'-thioadenosine phosphorylase / adenosine deaminase: ECBD_1091; purine/pyrimidine-nucleoside phosphorylase: ECBD_3273.
3) Guanine <=> Xanthine. Guanine + H2O <=> Xanthine + Ammonia (R01676, EC 3.5.4.3). Catalysed by guanine deaminase: ECBD_0854.
4) Xanthine <=> Urate. Reaction R02103 (ECBD_0871, ECBD_3373, ECBD_3372, ECBD_0870, ECBD_0869, ECBD_3371), as in step 7 of reaction sequence 35.

Reaction sequence 68
1) 5-(2-Hydroxyethyl)-4-methylthiazole <=> 4-Methyl-5-(2-phosphooxyethyl)thiazole. ATP + 5-(2-Hydroxyethyl)-4-methylthiazole <=> ADP + 4-Methyl-5-(2-phosphooxyethyl)thiazole (R04448, EC 2.7.1.50). Catalysed by hydroxyethylthiazole kinase: ECBD_1553.
2) New starting compound: 4-Amino-5-hydroxymethyl-2-methylpyrimidine <=> 4-Amino-2-methyl-5-(phosphooxymethyl)pyrimidine. ATP + 4-Amino-5-hydroxymethyl-2-methylpyrimidine <=> ADP + 4-Amino-2-methyl-5-(phosphooxymethyl)pyrimidine (R03471, EC 2.7.1.49). Catalysed by hydroxymethylpyrimidine/phosphomethylpyrimidine kinase: ECBD_1554.
3) 4-Amino-2-methyl-5-(phosphooxymethyl)pyrimidine <=> 4-Amino-5-hydroxymethyl-2-methylpyrimidine diphosphate. Reaction R04509 (ECBD_1554), as in step 7 of reaction sequence 18.
4) 4-Amino-5-hydroxymethyl-2-methylpyrimidine diphosphate + 4-Methyl-5-(2-phosphooxyethyl)thiazole <=> Thiamin monophosphate. 4-Amino-5-hydroxymethyl-2-methylpyrimidine diphosphate + 4-Methyl-5-(2-phosphooxyethyl)thiazole <=> Diphosphate + Thiamin monophosphate (R03223, EC 2.5.1.3). Catalysed by thiamine-phosphate pyrophosphorylase: ECBD_4039.

Reaction sequence 69
1) D-Glucose 1-phosphate <=> dTDP-glucose. Reaction R02328 (ECBD_1616, ECBD_4250), as in step 1 of reaction sequence 64.
2) dTDP-glucose <=> dTDP-4-oxo-6-deoxy-D-glucose. Reaction R06513 (ECBD_1614, ECBD_4251), as in step 2 of reaction sequence 64.
3) dTDP-4-oxo-6-deoxy-D-glucose <=> dTDP-4-amino-4,6-dideoxy-D-galactose. dTDP-4-amino-4,6-dideoxy-D-galactose + 2-Oxoglutarate <=> dTDP-4-oxo-6-deoxy-D-glucose + L-Glutamate (R04438, EC 2.6.1.59). Catalysed by dTDP-4-amino-4,6-dideoxygalactose transaminase: ECBD_4248.
4) dTDP-4-amino-4,6-dideoxy-D-galactose <=> dTDP-4-acetamido-4,6-dideoxy-alpha-D-galactose. Acetyl-CoA + dTDP-4-amino-4,6-dideoxy-D-galactose <=> CoA + dTDP-4-acetamido-4,6-dideoxy-alpha-D-galactose (R10142, EC 2.3.1.210). Catalysed by dTDP-4-amino-4,6-dideoxy-D-galactose acyltransferase: ECBD_4249.

Reaction sequence 70
1) D-Glucose 1-phosphate <=> dTDP-glucose. Reaction R02328 (ECBD_1616, ECBD_4250), as in step 1 of reaction sequence 64.
2) dTDP-glucose <=> dTDP-4-oxo-6-deoxy-D-glucose. Reaction R06513 (ECBD_1614, ECBD_4251), as in step 2 of reaction sequence 64.
3) dTDP-4-oxo-6-deoxy-D-glucose <=> dTDP-4-amino-4,6-dideoxy-D-glucose. dTDP-4-amino-4,6-dideoxy-D-glucose + 2-Oxoglutarate <=> dTDP-4-oxo-6-deoxy-D-glucose + L-Glutamate (R02773, EC 2.6.1.33). Catalysed by dTDP-4-amino-4,6-dideoxy-D-glucose transaminase: ECBD_1619.
4) dTDP-4-amino-4,6-dideoxy-D-glucose <=> dTDP-4-acetamido-4,6-dideoxy-D-glucose. Acetyl-CoA + dTDP-4-amino-4,6-dideoxy-D-glucose <=> CoA + dTDP-4-acetamido-4,6-dideoxy-D-glucose (R10174, EC 2.3.1.209). Catalysed by dTDP-4-amino-4,6-dideoxy-D-glucose acyltransferase: ECBD_1620.

Reaction sequence 71
1) 3-Phospho-D-glycerate <=> 3-Phosphonooxypyruvate. 3-Phospho-D-glycerate + NAD+ <=> 3-Phosphonooxypyruvate + NADH + H+ (R01513, EC 1.1.1.95). Catalysed by D-3-phosphoglycerate dehydrogenase / 2-oxoglutarate reductase: ECBD_0825.
2) 3-Phosphonooxypyruvate <=> O-Phospho-L-serine. O-Phospho-L-serine + 2-Oxoglutarate <=> 3-Phosphonooxypyruvate + L-Glutamate (R04173, EC 2.6.1.52). Catalysed by phosphoserine aminotransferase: ECBD_2688.
3) O-Phospho-L-serine <=> L-Serine. O-Phospho-L-serine + H2O <=> L-Serine + Orthophosphate (R00582, EC 3.1.3.3). Catalysed by phosphoserine phosphatase: ECBD_3632.

Reaction sequence 72
1) Chorismate <=> Prephenate (R01715, EC 5.4.99.5). Catalysed by chorismate mutase / prephenate dehydratase: ECBD_1087; chorismate mutase / prephenate dehydrogenase: ECBD_1086.
2) Prephenate <=> Phenylpyruvate. Prephenate <=> Phenylpyruvate + H2O + CO2 (R01373, EC 4.2.1.51). Catalysed by chorismate mutase / prephenate dehydratase: ECBD_1087.
3) Phenylpyruvate <=> L-Phenylalanine. L-Phenylalanine + 2-Oxoglutarate <=> Phenylpyruvate + L-Glutamate (R00694, EC 2.6.1.1, 2.6.1.57, 2.6.1.9). Catalysed by aspartate aminotransferase: ECBD_2667; histidinol-phosphate aminotransferase: ECBD_1638; aromatic-amino-acid transaminase: ECBD_3979.

Reaction sequence 73
1) Chorismate <=> Prephenate. Reaction R01715 (ECBD_1087, ECBD_1086), as in step 1 of reaction sequence 72.
2) Prephenate <=> 3-(4-Hydroxyphenyl)pyruvate. Prephenate + NAD+ <=> 3-(4-Hydroxyphenyl)pyruvate + CO2 + NADH + H+ (R01728, EC 1.3.1.12). Catalysed by chorismate mutase / prephenate dehydrogenase: ECBD_1086.
3) 3-(4-Hydroxyphenyl)pyruvate <=> L-Tyrosine. L-Tyrosine + 2-Oxoglutarate <=> 3-(4-Hydroxyphenyl)pyruvate + L-Glutamate (R00734, EC 2.6.1.1, 2.6.1.57, 2.6.1.9). Catalysed by aspartate aminotransferase: ECBD_2667; histidinol-phosphate aminotransferase: ECBD_1638; aromatic-amino-acid transaminase: ECBD_3979.

Reaction sequence 74
1) L-Glutamate <=> L-Glutamyl 5-phosphate. ATP + L-Glutamate <=> ADP + L-Glutamyl 5-phosphate (R00239, EC 2.7.2.11). Catalysed by glutamate 5-kinase: ECBD_3377.
2) L-Glutamyl 5-phosphate <=> L-Glutamate 5-semialdehyde. L-Glutamate 5-semialdehyde + Orthophosphate + NADP+ <=> L-Glutamyl 5-phosphate + NADPH + H+ (R03313, EC 1.2.1.41). Catalysed by glutamate-5-semialdehyde dehydrogenase: ECBD_3376.
3) L-Glutamate 5-semialdehyde <=> (S)-1-Pyrroline-5-carboxylate. L-Glutamate 5-semialdehyde <=> (S)-1-Pyrroline-5-carboxylate + H2O (R03314). Non-enzymatic.
4) (S)-1-Pyrroline-5-carboxylate <=> L-Proline. L-Proline + NADP+ <=> (S)-1-Pyrroline-5-carboxylate + NADPH + H+ (R01251, EC 1.5.1.2). Catalysed by pyrroline-5-carboxylate reductase: ECBD_3278.

Reaction sequence 75
1) Choline <=> Betaine aldehyde. Choline + Acceptor <=> Betaine aldehyde + Reduced acceptor (R01025, EC 1.1.99.1). Catalysed by choline dehydrogenase: ECBD_3347.
2) Betaine aldehyde <=> Betaine. Betaine aldehyde + NAD+ + H2O <=> Betaine + NADH + 2 H+ (R02565, EC 1.2.1.8). Catalysed by betaine-aldehyde dehydrogenase: ECBD_3346. Alternatively: Betaine aldehyde + NADP+ + H2O <=> Betaine + NADPH + 2 H+ (R02566, EC 1.2.1.8). Catalysed by betaine-aldehyde dehydrogenase: ECBD_3346.

Reaction sequence 76
1) Phosphatidate <=> CDP-diacylglycerol. CTP + Phosphatidate <=> Diphosphate + CDP-diacylglycerol (R01799, EC 2.7.7.41). Catalysed by phosphatidate cytidylyltransferase: ECBD_2231, ECBD_3444.
2) CDP-diacylglycerol <=> Phosphatidylserine. CDP-diacylglycerol + L-Serine <=> CMP + Phosphatidylserine (R01800, EC 2.7.8.8). Catalysed by CDP-diacylglycerol---serine O-phosphatidyltransferase: ECBD_1095.
3) Phosphatidylserine <=> Phosphatidylethanolamine. Phosphatidylserine <=> Phosphatidylethanolamine + CO2 (R02055, EC 4.1.1.65). Catalysed by phosphatidylserine decarboxylase: ECBD_3871.

Reaction sequence 77
1) Carbamoyl phosphate + L-Ornithine <=> L-Citrulline. Carbamoyl phosphate + L-Ornithine <=> Orthophosphate + L-Citrulline (R01398, EC 2.1.3.3). Catalysed by ornithine carbamoyltransferase: ECBD_3782.
2) L-Citrulline + L-Aspartate <=> N-(L-Arginino)succinate. ATP + L-Citrulline + L-Aspartate <=> AMP + Diphosphate + N-(L-Arginino)succinate (R01954, EC 6.3.4.5). Catalysed by argininosuccinate synthase: ECBD_0569.
3) N-(L-Arginino)succinate <=> L-Arginine + Fumarate. N-(L-Arginino)succinate <=> Fumarate + L-Arginine (R01086, EC 4.3.2.1). Catalysed by argininosuccinate lyase: ECBD_4064.

Reaction sequence 78
1) 6-Sulfo-beta-D-quinovose <=> 6-Deoxy-6-sulfo-D-fructose (R10765, EC 5.3.1.31). Catalysed by sulfoquinovose isomerase: ECBD_4147.
2) 6-Deoxy-6-sulfo-D-fructose <=> 6-Deoxy-6-sulfo-D-fructose 1-phosphate. ATP + 6-Deoxy-6-sulfo-D-fructose <=> ADP + 6-Deoxy-6-sulfo-D-fructose 1-phosphate (R10970, EC 2.7.1.184). Catalysed by sulfofructose kinase: ECBD_4144.
3) 6-Deoxy-6-sulfo-D-fructose 1-phosphate <=> (2S)-3-Sulfolactaldehyde. 6-Deoxy-6-sulfo-D-fructose 1-phosphate <=> Glycerone phosphate + (2S)-3-Sulfolactaldehyde (R10760, EC 4.1.2.57). Catalysed by sulfofructosephosphate aldolase: ECBD_4146.
4) (2S)-3-Sulfolactaldehyde <=> (2S)-2,3-Dihydroxypropane-1-sulfonate. (2S)-2,3-Dihydroxypropane-1-sulfonate + NAD+ <=> (2S)-3-Sulfolactaldehyde + NADH + H+ (R10719, EC 1.1.1.373). Catalysed by 4-hydroxybutyrate dehydrogenase / sulfolactaldehyde 3-reductase: ECBD_4145.

Reaction sequence 79
1) D-Fructose 6-phosphate <=> D-Mannose 6-phosphate. D-Mannose 6-phosphate <=> D-Fructose 6-phosphate (R00772, EC 5.3.1.8). Catalysed by mannose-6-phosphate isomerase: ECBD_2033.
2) D-Mannose 6-phosphate <=> D-Mannose 1-phosphate (R01818, EC 5.4.2.8). Catalysed by phosphomannomutase: ECBD_1607, ECBD_1629.
3) D-Mannose 1-phosphate <=> GDP-mannose. GTP + D-Mannose 1-phosphate <=> Diphosphate + GDP-mannose (R00885, EC 2.7.7.13). Catalysed by mannose-1-phosphate guanylyltransferase: ECBD_1606, ECBD_1628.

Reaction sequence 80
1) L-Serine <=> O-Acetyl-L-serine. L-Serine + Acetyl-CoA <=> O-Acetyl-L-serine + CoA (R00586, EC 2.3.1.30). Catalysed by serine O-acetyltransferase: ECBD_0118.
2) O-Acetyl-L-serine + Hydrogen sulfide <=> L-Cysteine. O-Acetyl-L-serine + Hydrogen sulfide <=> L-Cysteine + Acetate (R00897, EC 2.5.1.47). Catalysed by cysteine synthase: ECBD_1267.

Reaction sequence 81 (genes listed for only part of it)
1) Dimethylallyl diphosphate + Isopentenyl diphosphate <=> Geranyl diphosphate. Dimethylallyl diphosphate + Isopentenyl diphosphate <=> Diphosphate + Geranyl diphosphate (R01658, EC 2.5.1.1). Catalysed by farnesyl diphosphate synthase: ECBD_3240.
2) Geranyl diphosphate + Isopentenyl diphosphate <=> trans,trans-Farnesyl diphosphate. Geranyl diphosphate + Isopentenyl diphosphate <=> Diphosphate + trans,trans-Farnesyl diphosphate (R02003, EC 2.5.1.10). Catalysed by farnesyl diphosphate synthase: ECBD_3240.
3) trans,trans-Farnesyl diphosphate + Isopentenyl diphosphate <=> Geranylgeranyl diphosphate. Reaction R02061. No gene is listed for this step.

Reaction sequence 82
1) L-Glutamate <=> gamma-L-Glutamyl-L-cysteine. ATP + L-Glutamate + L-Cysteine <=> ADP + Orthophosphate + gamma-L-Glutamyl-L-cysteine (R00894, EC 6.3.2.2). Catalysed by glutamate---cysteine ligase: ECBD_1032; glutamate---cysteine ligase / carboxylate-amine ligase: ECBD_3081.
2) gamma-L-Glutamyl-L-cysteine <=> Glutathione. ATP + gamma-L-Glutamyl-L-cysteine + Glycine <=> ADP + Orthophosphate + Glutathione (R00497, EC 6.3.2.3). Catalysed by glutathione synthase: ECBD_0793.

Reaction sequence 83
1) Acetyl-CoA <=> Acetyl phosphate. Acetyl-CoA + Orthophosphate <=> CoA + Acetyl phosphate (R00230, EC 2.3.1.8). Catalysed by phosphotransacetylase: ECBD_1232; phosphate acetyltransferase: ECBD_1362.
2) Acetyl phosphate <=> Acetate. ATP + Acetate <=> ADP + Acetyl phosphate (R00315, EC 2.7.2.1). Catalysed by acetate kinase: ECBD_1363.

Reaction sequence 84
1) Starch <=> D-Glucose 1-phosphate. Starch + Orthophosphate <=> Amylose + D-Glucose 1-phosphate (R02111, EC 2.4.1.1). Catalysed by glycogen phosphorylase: ECBD_0314, ECBD_0328; 4-alpha-glucanotransferase: ECBD_0329; glycogen debranching enzyme: ECBD_0311.
2) D-Glucose 1-phosphate <=> D-Glucose 6-phosphate (R08639, EC 5.4.2.2). Catalysed by phosphoglucomutase: ECBD_2973.

Reaction sequence 85
1) L-Proline <=> (S)-1-Pyrroline-5-carboxylate. L-Proline + Quinone <=> (S)-1-Pyrroline-5-carboxylate + Hydroquinone (R01253, EC 1.5.5.2). Catalysed by RHH-type transcriptional regulator, proline utilization regulon repressor / proline dehydrogenase / delta 1-pyrroline-5-carboxylate dehydrogenase: ECBD_2580.
2) (S)-1-Pyrroline-5-carboxylate <=> L-Glutamate 5-semialdehyde. L-Glutamate 5-semialdehyde <=> (S)-1-Pyrroline-5-carboxylate + H2O (R03314). Non-enzymatic.
3) L-Glutamate 5-semialdehyde <=> L-Glutamate. L-Glutamate 5-semialdehyde + NADP+ + H2O <=> L-Glutamate + NADPH + H+ (R13148, EC 1.2.1.88). Catalysed by RHH-type transcriptional regulator, proline utilization regulon repressor / proline dehydrogenase / delta 1-pyrroline-5-carboxylate dehydrogenase: ECBD_2580.

Reaction sequence 86
1) GDP-mannose <=> GDP-4-dehydro-6-deoxy-D-mannose. GDP-mannose <=> GDP-4-dehydro-6-deoxy-D-mannose + H2O (R00888, EC 4.2.1.47). Catalysed by GDPmannose 4,6-dehydratase: ECBD_1602.
2) GDP-4-dehydro-6-deoxy-D-mannose <=> GDP-L-fucose. GDP-L-fucose + NADP+ <=> GDP-4-dehydro-6-deoxy-D-mannose + NADPH + H+ (R05692, EC 1.1.1.271). Catalysed by GDP-L-fucose synthase: ECBD_1603.

Reaction sequence 87
1) UDP-N-acetyl-alpha-D-glucosamine <=> UDP-N-acetyl-D-mannosamine (R00420, EC 5.1.3.14). Catalysed by UDP-N-acetylglucosamine 2-epimerase (non-hydrolysing): ECBD_4253.
2) UDP-N-acetyl-D-mannosamine <=> UDP-N-acetyl-D-mannosaminouronate. UDP-N-acetyl-D-mannosamine + 2 NAD+ + H2O <=> UDP-N-acetyl-D-mannosaminouronate + 2 NADH + 2 H+ (R03317, EC 1.1.1.336). Catalysed by UDP-N-acetyl-D-mannosaminuronic acid dehydrogenase: ECBD_4252.

Reaction sequence 88 (genes listed for only part of it)
1) CO2 + D-Ribulose 1,5-bisphosphate <=> 3-Phospho-D-glycerate. Reaction R00024. No gene is listed for this step.
2) 3-Phospho-D-glycerate <=> 3-Phospho-D-glyceroyl phosphate. Reaction R01512 (ECBD_0812), as in step 7 of reaction sequence 10.
3) 3-Phospho-D-glyceroyl phosphate <=> D-Glyceraldehyde 3-phosphate. Reaction R01061 (ECBD_1865, ECBD_2224), as in step 6 of reaction sequence 10.
4) D-Glyceraldehyde 3-phosphate <=> Glycerone phosphate. Reaction R01015 (ECBD_4105), as in step 5 of reaction sequence 10.
5) D-Glyceraldehyde 3-phosphate + Glycerone phosphate <=> D-Fructose 1,6-bisphosphate. Reaction R01068 (ECBD_0813, ECBD_1560), as in step 4 of reaction sequence 10.
6) D-Fructose 1,6-bisphosphate <=> D-Fructose 6-phosphate. Reaction R00762 (ECBD_0808, ECBD_4099, ECBD_3802), as in step 8 of reaction sequence 20.
7) D-Fructose 6-phosphate + D-Glyceraldehyde 3-phosphate <=> D-Erythrose 4-phosphate + D-Xylulose 5-phosphate. Reaction R01067 (ECBD_0803, ECBD_1225), as in step 1 of reaction sequence 44.
8) D-Erythrose 4-phosphate + Glycerone phosphate <=> Sedoheptulose 1,7-bisphosphate. Sedoheptulose 1,7-bisphosphate <=> Glycerone phosphate + D-Erythrose 4-phosphate (R01829, EC 4.1.2.13). Catalysed by fructose-bisphosphate aldolase, class II: ECBD_0813; fructose-bisphosphate aldolase, class I: ECBD_1560.
9) From the product of step 7: D-Erythrose 4-phosphate + D-Fructose 6-phosphate <=> Sedoheptulose 7-phosphate + D-Glyceraldehyde 3-phosphate. Reaction R08575 (ECBD_1226, ECBD_3610), as in step 2 of reaction sequence 44.
10) From the product of step 8: Sedoheptulose 1,7-bisphosphate <=> Sedoheptulose 7-phosphate. Reaction R01845. No gene is listed for this step.
11) Sedoheptulose 7-phosphate + D-Glyceraldehyde 3-phosphate <=> D-Ribose 5-phosphate + D-Xylulose 5-phosphate. Reaction R01641 (ECBD_0803, ECBD_1225), as in step 3 of reaction sequence 44.
12) D-Ribose 5-phosphate <=> D-Ribulose 5-phosphate. Reaction R01056 (ECBD_0824, ECBD_3940), as in step 5 of reaction sequence 44.
13) From the product of step 11: D-Xylulose 5-phosphate <=> D-Ribulose 5-phosphate. Reaction R01529 (ECBD_0361), as in step 4 of reaction sequence 44.
14) D-Ribulose 5-phosphate <=> D-Ribulose 1,5-bisphosphate. ATP + D-Ribulose 5-phosphate <=> ADP + D-Ribulose 1,5-bisphosphate (R01523, EC 2.7.1.19). Catalysed by phosphoribulokinase: ECBD_0393.

Reaction sequence 89 (genes listed for only part of it)
1) beta-D-Glucose 6-phosphate <=> D-Glucono-1,5-lactone 6-phosphate. beta-D-Glucose 6-phosphate + NADP+ <=> D-Glucono-1,5-lactone 6-phosphate + NADPH + H+ (R02736, EC 1.1.1.363, 1.1.1.49). Catalysed by glucose-6-phosphate 1-dehydrogenase: ECBD_1787. Alternatively: beta-D-Glucose 6-phosphate + NAD+ <=> D-Glucono-1,5-lactone 6-phosphate + NADH + H+ (R10907, EC 1.1.1.363). Catalysed by glucose-6-phosphate 1-dehydrogenase: ECBD_1787.
2) D-Glucono-1,5-lactone 6-phosphate <=> 6-Phospho-D-gluconate. Reaction R02035. No gene is listed for this step.
3) 6-Phospho-D-gluconate <=> D-Ribulose 5-phosphate. 6-Phospho-D-gluconate + NADP+ <=> D-Ribulose 5-phosphate + CO2 + NADPH + H+ (R01528, EC 1.1.1.44). Catalysed by 6-phosphogluconate dehydrogenase: ECBD_1630. Alternatively: 6-Phospho-D-gluconate + NAD+ <=> D-Ribulose 5-phosphate + CO2 + NADH + H+ (R10221, EC 1.1.1.343). Catalysed by 6-phosphogluconate dehydrogenase: ECBD_1630.
4) D-Ribulose 5-phosphate <=> D-Xylulose 5-phosphate. Reaction R01529 (ECBD_0361), as in step 4 of reaction sequence 44.
5) From the product of step 3: D-Ribulose 5-phosphate <=> D-Ribose 5-phosphate. Reaction R01056 (ECBD_0824, ECBD_3940), as in step 5 of reaction sequence 44.
6) D-Ribose 5-phosphate + D-Xylulose 5-phosphate <=> Sedoheptulose 7-phosphate + D-Glyceraldehyde 3-phosphate. Reaction R01641 (ECBD_0803, ECBD_1225), as in step 3 of reaction sequence 44.
7) Sedoheptulose 7-phosphate + D-Glyceraldehyde 3-phosphate <=> D-Erythrose 4-phosphate + D-Fructose 6-phosphate. Reaction R08575 (ECBD_1226, ECBD_3610), as in step 2 of reaction sequence 44.

Name of this pathway: Metabolic pathways - Escherichia coli BL21-Gold(DE3)pLysS AG
KEGG pathway ebd01100
